One subsystem of SRR9220794.asm1 (Gibbons-Lab/2021_microbiome_course_data), a genome-scale metabolic model of an organism or community that the file does not name: 282 reactions and 12 genes (part 2 of 2).
The model file names no subsystems; reactions are grouped by the subsystem or pathway that their identifiers have in BiGG, VMH, KEGG or MetaCyc, so a group may be only a fragment of its pathway.

140. Glycine betaine transport via diffusion (extracellular to periplasm)
   Glycine betaine [extracellular space] ⇌ Glycine betaine [periplasm]
   Genes: k141_132_25 or k141_21_21 or k141_250_20 or k141_263_1 or k141_66_68

141. Glycerol-2-phosphate transport via diffusion (extracellular to periplasm)
   Glycerol 2-phosphate [extracellular space] ⇌ Glycerol 2-phosphate [periplasm]
   Genes: k141_132_25 or k141_21_21 or k141_250_20 or k141_263_1 or k141_66_68

142. Glycerol-3-phosphate transport via diffusion (extracellular to periplasm)
   Glycerol 3-phosphate [extracellular space] ⇌ Glycerol 3-phosphate [periplasm]
   Genes: k141_132_25 or k141_21_21 or k141_250_20 or k141_263_1 or k141_66_68

143. D-glycerate transport via diffusion (extracellular to periplasm)
   (R)-Glycerate [extracellular space] ⇌ (R)-Glycerate [periplasm]
   Genes: k141_132_25 or k141_21_21 or k141_250_20 or k141_263_1 or k141_66_68

144. Glycolate transport via diffusion (extracellular to periplasm)
   Glycolate [extracellular space] ⇌ Glycolate [periplasm]
   Genes: k141_132_25 or k141_21_21 or k141_250_20 or k141_263_1 or k141_66_68

145. Glycerol transport via diffusion (extracellular to periplasm)
   Glycerol [extracellular space] ⇌ Glycerol [periplasm]
   Genes: k141_132_25 or k141_21_21 or k141_250_20 or k141_263_1 or k141_66_68

146. Glycine transport via diffusion (extracellular to periplasm)
   Glycine [extracellular space] ⇌ Glycine [periplasm]
   Genes: k141_132_25 or k141_21_21 or k141_250_20 or k141_263_1 or k141_66_68

147. GMP transport via diffusion (extracellular to periplasm)
   GMP [extracellular space] ⇌ GMP [periplasm]
   Genes: k141_132_25 or k141_21_21 or k141_250_20 or k141_263_1 or k141_66_68

148. Guanosine transport via diffusion (extracellular to periplasm)
   Guanosine [extracellular space] ⇌ Guanosine [periplasm]
   Genes: k141_132_25 or k141_21_21 or k141_250_20 or k141_263_1 or k141_66_68

149. Glutathione transport via diffusion (extracellular to periplasm)
   Reduced glutathione [extracellular space] ⇌ Reduced glutathione [periplasm]
   Genes: k141_132_25 or k141_21_21 or k141_250_20 or k141_263_1 or k141_66_68

150. GTP transport via diffusion (extracellular to periplasm)
   GTP [extracellular space] ⇌ GTP [periplasm]
   Genes: k141_132_25 or k141_21_21 or k141_250_20 or k141_263_1 or k141_66_68

151. Hydrogen peroxide transport via diffusion (external)
   Hydrogen peroxide [extracellular space] ⇌ Hydrogen peroxide [periplasm]
   Genes: k141_132_25 or k141_21_21 or k141_250_20 or k141_263_1 or k141_66_68 (can also be spontaneous)

152. H2O transport via diffusion (extracellular to periplasm)
   H2O [extracellular space] ⇌ H2O [periplasm]
   Genes: k141_132_25 or k141_21_21 or k141_245_169 or k141_250_20 or k141_263_1 or k141_280_65 or k141_66_68 (can also be spontaneous)

153. H2s transport via diffusion (extracellular to periplasm)
   Hydrogen sulfide [extracellular space] ⇌ Hydrogen sulfide [periplasm]
   Genes: k141_132_25 or k141_21_21 or k141_250_20 or k141_263_1 or k141_66_68

154. Hydrogen transport via diffusion (extracellular to periplasm)
   Hydrogen [extracellular space] ⇌ Hydrogen [periplasm]
   Genes: k141_132_25 or k141_21_21 or k141_250_20 or k141_263_1 or k141_66_68 or (k141_132_96 and k141_245_154)

155. 3-hydroxycinnamic acid transport via diffusion (extracellular to periplasm)
   3-hydroxycinnamic acid [extracellular space] ⇌ 3-hydroxycinnamic acid [periplasm]
   Genes: k141_132_25 or k141_21_21 or k141_250_20 or k141_263_1 or k141_66_68

156. Mercury (Hg+2) transport via diffusion (extracellular to periplasm)
   Mercury charged 2 [extracellular space] ⇌ Mercury charged 2 [periplasm]
   Genes: k141_132_25 or k141_21_21 or k141_250_20 or k141_263_1 or k141_66_68

157. L-histidine transport via diffusion (extracellular to periplasm)
   L-Histidine [extracellular space] ⇌ L-Histidine [periplasm]
   Genes: k141_132_25 or k141_21_21 or k141_250_20 or k141_263_1 or k141_66_68

158. L-homoserine transport via diffusion (extracellular to periplasm)
   L-Homoserine [extracellular space] ⇌ L-Homoserine [periplasm]
   Genes: k141_132_25 or k141_21_21 or k141_250_20 or k141_263_1 or k141_66_68

159. 3-(3-hydroxyphenyl)propionate transport via diffusion (extracellular to periplasm)
   3-(3-hydroxy-phenyl)propionate [extracellular space] ⇌ 3-(3-hydroxy-phenyl)propionate [periplasm]
   Genes: k141_132_25 or k141_21_21 or k141_250_20 or k141_263_1 or k141_66_68

160. Hexanoate transport via diffusion (extracellular to periplasm)
   Hexanoate (n-C6:0) [extracellular space] ⇌ Hexanoate (n-C6:0) [periplasm]
   Genes: k141_132_25 or k141_21_21 or k141_250_20 or k141_263_1 or k141_66_68

161. Hypoxanthine transport via diffusion (extracellular to periplasm)
   Hypoxanthine [extracellular space] ⇌ Hypoxanthine [periplasm]
   Genes: k141_132_25 or k141_21_21 or k141_250_20 or k141_263_1 or k141_66_68

162. Proton transport via diffusion (extracellular to periplasm)
   H+ [extracellular space] ⇌ H+ [periplasm]
   Genes: k141_132_25 or k141_21_21 or k141_250_20 or k141_263_1 or k141_66_68

163. Citrate transport via diffusion extracellular to periplasm
   Isocitrate [extracellular space] ⇌ Isocitrate [periplasm]
   Genes: k141_132_25 or k141_21_21 or k141_250_20 or k141_263_1

164. L-idonate transport via diffusion (extracellular to periplasm)
   L-Idonate [extracellular space] ⇌ L-Idonate [periplasm]
   Genes: k141_132_25 or k141_21_21 or k141_250_20 or k141_263_1 or k141_66_68

165. L-isoleucine transport via diffusion (extracellular to periplasm)
   L-Isoleucine [extracellular space] ⇌ L-Isoleucine [periplasm]
   Genes: k141_132_25 or k141_21_21 or k141_250_20 or k141_263_1 or k141_66_68

166. IMP transport via diffusion (extracellular to periplasm)
   IMP [extracellular space] ⇌ IMP [periplasm]
   Genes: k141_132_25 or k141_21_21 or k141_250_20 or k141_263_1 or k141_66_68

167. Indole transport via diffusion (extracellular to periplasm)
   Indole [extracellular space] ⇌ Indole [periplasm]
   Genes: k141_132_25 or k141_21_21 or k141_250_20 or k141_263_1 or k141_66_68

168. Inositol transport via diffusion (extracellular to periplasm)
   Myo-Inositol [extracellular space] ⇌ Myo-Inositol [periplasm]
   Genes: k141_132_25 or k141_21_21 or k141_250_20 or k141_263_1 or k141_66_68

169. Isethionate transport via diffusion (extracellular to periplasm)
   Isethionic acid [extracellular space] ⇌ Isethionic acid [periplasm]
   Genes: k141_132_25 or k141_21_21 or k141_250_20 or k141_263_1 or k141_66_68

170. Potassium transport via diffusion (extracellular to periplasm)
   Potassium [extracellular space] ⇌ Potassium [periplasm]
   Genes: k141_132_25 or k141_21_21 or k141_250_20 or k141_263_1 or k141_66_68

171. L-alanyl-D-glutamate transport via diffusion (extracellular to periplasm)
   L-alanine-D-glutamate [extracellular space] ⇌ L-alanine-D-glutamate [periplasm]
   Genes: k141_132_25 or k141_21_21 or k141_250_20 or k141_263_1

172. L-alanyl-L-glutamate transport via diffusion (extracellular to periplasm)
   L-alanine-L-glutamate [extracellular space] ⇌ L-alanine-L-glutamate [periplasm]
   Genes: k141_132_25 or k141_21_21 or k141_250_20 or k141_263_1

173. Lactose transport via diffusion (extracellular to periplasm)
   Lactose [extracellular space] ⇌ Lactose [periplasm]
   Genes: k141_132_25 or k141_21_21 or k141_250_20 or k141_263_1 or k141_66_68

174. L-leucine transport via diffusion (extracellular to periplasm)
   L-Leucine [extracellular space] ⇌ L-Leucine [periplasm]
   Genes: k141_132_25 or k141_21_21 or k141_250_20 or k141_263_1 or k141_66_68

175. Lipoate transport via diffusion (extracellular to periplasm)
   Lipoate [extracellular space] ⇌ Lipoate [periplasm]
   Genes: k141_132_25 or k141_21_21 or k141_250_20 or k141_263_1

176. L-lysine transport via diffusion (extracellular to periplasm)
   L-Lysine [extracellular space] ⇌ L-Lysine [periplasm]
   Genes: k141_132_25 or k141_21_21 or k141_250_20 or k141_263_1 or k141_66_68

177. L-Lyxose transport via diffusion (extracellular to periplasm)
   L-Lyxose [extracellular space] ⇌ L-Lyxose [periplasm]
   Genes: k141_132_25 or k141_21_21 or k141_250_20 or k141_263_1 or k141_66_68

178. L-lactate transport via diffusion (extracellular to periplasm)
   L-Lactate [extracellular space] ⇌ L-Lactate [periplasm]
   Genes: k141_132_25 or k141_21_21 or k141_250_20 or k141_263_1 or k141_66_68

179. D-Malate transport via diffusion (extracellular to periplasm)
   D-Malate [extracellular space] ⇌ D-Malate [periplasm]
   Genes: k141_132_25 or k141_21_21 or k141_250_20 or k141_263_1 or k141_66_68

180. Malate transport via diffusion (extracellular to periplasm)
   L-Malate [extracellular space] ⇌ L-Malate [periplasm]
   Genes: k141_132_25 or k141_21_21 or k141_250_20 or k141_263_1 or k141_66_68

181. Mannose 6-phosphate transport via diffusion (extracellular to periplasm)
   D-Mannose 6-phosphate [extracellular space] ⇌ D-Mannose 6-phosphate [periplasm]
   Genes: k141_132_25 or k141_21_21 or k141_250_20 or k141_263_1 or k141_66_68

182. 2-O-alpha-mannosyl-D-glycerate transport via diffusion (extracellular to periplasm)
   2(alpha-D-Mannosyl)-D-glycerate [extracellular space] ⇌ 2(alpha-D-Mannosyl)-D-glycerate [periplasm]
   Genes: k141_132_25 or k141_21_21 or k141_250_20 or k141_263_1 or k141_66_68

183. D-mannose transport via diffusion (extracellular to periplasm)
   D-Mannose [extracellular space] ⇌ D-Mannose [periplasm]
   Genes: k141_132_25 or k141_21_21 or k141_250_20 or k141_263_1 or k141_66_68

184. Melibiose transport via diffusion (extracellular to periplasm)
   Melibiose [extracellular space] ⇌ Melibiose [periplasm]
   Genes: k141_132_25 or k141_21_21 or k141_250_20 or k141_263_1 or k141_66_68

185. Methanol transport via diffusion (extracellular to periplasm)
   Methanol [extracellular space] ⇌ Methanol [periplasm]
   Genes: k141_132_25 or k141_21_21 or k141_250_20 or k141_263_1 (can also be spontaneous)

186. D-methionine transport via diffusion (extracellular to periplasm)
   D-Methionine [extracellular space] ⇌ D-Methionine [periplasm]
   Genes: k141_132_25 or k141_21_21 or k141_250_20 or k141_263_1 or k141_66_68

187. L-methionine S-oxide diffusion (extracellular)
   L-Methionine Sulfoxide [extracellular space] ⇌ L-Methionine Sulfoxide [periplasm]
   Genes: k141_132_25 or k141_21_21 or k141_250_20 or k141_263_1 or k141_66_68

188. L-methionine R-oxide diffusion (extracellular)
   L-methionine-R-sulfoxide [extracellular space] ⇌ L-methionine-R-sulfoxide [periplasm]
   Genes: k141_132_25 or k141_21_21 or k141_250_20 or k141_263_1 or k141_66_68

189. L-methionine transport via diffusion (extracellular to periplasm)
   L-Methionine [extracellular space] ⇌ L-Methionine [periplasm]
   Genes: k141_132_25 or k141_21_21 or k141_250_20 or k141_263_1 or k141_66_68

190. Magnesium (Mg+2) transport via diffusion (extracellular to periplasm)
   Magnesium [extracellular space] ⇌ Magnesium [periplasm]
   Genes: k141_132_25 or k141_21_21 or k141_250_20 or k141_263_1 or k141_66_68

191. S-methyl-L-methionine transport via diffusion (extracellular to periplasm)
   S-Methyl-L-methionine [extracellular space] ⇌ S-Methyl-L-methionine [periplasm]
   Genes: k141_132_25 or k141_21_21 or k141_250_20 or k141_263_1 or k141_66_68

192. Mannitol transport via diffusion (extracellular to periplasm)
   D-Mannitol [extracellular space] ⇌ D-Mannitol [periplasm]
   Genes: k141_132_25 or k141_21_21 or k141_250_20 or k141_263_1 or k141_66_68

193. Manganese (Mn+2) transport via diffusion (extracellular to periplasm)
   Manganese [extracellular space] ⇌ Manganese [periplasm]
   Genes: k141_132_25 or k141_21_21 or k141_250_20 or k141_263_1 or k141_66_68

194. Molybdate transport via diffusion (extracellular to periplasm)
   Molybdate [extracellular space] ⇌ Molybdate [periplasm]
   Genes: k141_132_25 or k141_21_21 or k141_250_20 or k141_263_1 or k141_66_68

195. Methanesulfonate transport via diffusion (extracellular to periplasm)
   Methanesulfonate [extracellular space] ⇌ Methanesulfonate [periplasm]
   Genes: k141_132_25 or k141_21_21 or k141_250_20 or k141_263_1 or k141_66_68

196. Nitrious oxide transport via diffusion (extracellular to periplasm)
   Nitrous oxide [extracellular space] ⇌ Nitrous oxide [periplasm]
   Genes: k141_132_25 or k141_21_21 or k141_250_20 or k141_263_1 or k141_66_68

197. Nicotinic acid transport via diffusion (extracellular to periplasm)
   Nicotinate [extracellular space] ⇌ Nicotinate [periplasm]
   Genes: k141_132_25 or k141_21_21 or k141_250_20 or k141_263_1 or k141_66_68

198. Sodium transport via diffusion (extracellular to periplasm)
   Sodium [extracellular space] ⇌ Sodium [periplasm]
   Genes: k141_132_25 or k141_21_21 or k141_250_20 or k141_263_1 or k141_66_68

199. Ammonia transport via diffusion (extracellular to periplasm)
   Ammonium [extracellular space] ⇌ Ammonium [periplasm]
   Genes: k141_132_25 or k141_21_21 or k141_250_20 or k141_263_1 or k141_66_68 (can also be spontaneous)

200. Nickel transport via diffusion (extracellular to periplasm)
   Nickel [extracellular space] ⇌ Nickel [periplasm]
   Genes: k141_132_25 or k141_21_21 or k141_250_20 or k141_263_1 or k141_66_68

201. NMN transport via diffusion (extracellular to periplasm)
   NMN [extracellular space] ⇌ NMN [periplasm]
   Genes: k141_132_25 or k141_21_21 or k141_250_20 or k141_263_1 or k141_66_68

202. Nitrite transport via diffusion (extracellular to periplasm)
   Nitrite [extracellular space] ⇌ Nitrite [periplasm]
   Genes: k141_132_25 or k141_21_21 or k141_250_20 or k141_263_1 or k141_66_68

203. Nitrate transport via diffusion (extracellular to periplasm)
   Nitrate [extracellular space] ⇌ Nitrate [periplasm]
   Genes: k141_132_25 or k141_21_21 or k141_250_20 or k141_263_1 or k141_66_68

204. Nitric oxide transport via diffusion (extracellular to periplasm)
   Nitric oxide [extracellular space] ⇌ Nitric oxide [periplasm]
   Genes: k141_132_25 or k141_21_21 or k141_250_20 or k141_263_1 or k141_66_68

205. Superoxide anion transport via diffusion (extracellular to periplasm)
   Superoxide anion [extracellular space] ⇌ Superoxide anion [periplasm]
   Genes: k141_132_25 or k141_21_21 or k141_250_20 or k141_263_1 or k141_66_68

206. Oxygen transport via diffusion (extracellular to periplasm)
   O2 [extracellular space] ⇌ O2 [periplasm]
   Genes: k141_132_25 or k141_21_21 or k141_250_20 or k141_263_1 or k141_66_68 (can also be spontaneous)

207. Oxaloacetate transport via diffusion extracellular to periplasm, EC 5.3.2.2
   Oxaloacetate [extracellular space] ⇌ Oxaloacetate [periplasm]
   Genes: k141_132_25 or k141_21_21 or k141_250_20 or k141_263_1

208. Octanoate transport via diffusion (extracellular to periplasm)
   Octanoate (n-C8:0) [extracellular space] ⇌ Octanoate (n-C8:0) [periplasm]
   Genes: k141_132_25 or k141_21_21 or k141_250_20 or k141_263_1 or k141_66_68

209. Ornithine transport via diffusion (extracellular to periplasm)
   Ornithine [extracellular space] ⇌ Ornithine [periplasm]
   Genes: k141_132_25 or k141_21_21 or k141_250_20 or k141_263_1 or k141_66_68

210. Orotate transport via diffusion (extracellular to periplasm)
   Orotate [extracellular space] ⇌ Orotate [periplasm]
   Genes: k141_132_25 or k141_21_21 or k141_250_20 or k141_263_1 or k141_66_68

211. Phenethylacetaldehyde transport via diffusion (extracellular to periplasm)
   Phenylacetaldehyde [extracellular space] ⇌ Phenylacetaldehyde [periplasm]
   Genes: k141_132_25 or k141_21_21 or k141_250_20 or k141_263_1 or k141_66_68

212. Phenethylamine transport via diffusion (extracellular to periplasm)
   Phenethylamine [extracellular space] ⇌ Phenethylamine [periplasm]
   Genes: k141_132_25 or k141_21_21 or k141_250_20 or k141_263_1 or k141_66_68

213. Phosphoenolpyruvate transport via diffusion extracellular to periplasm
   Phosphoenolpyruvate [extracellular space] ⇌ Phosphoenolpyruvate [periplasm]
   Genes: k141_132_25 or k141_21_21 or k141_250_20 or k141_263_1

214. L-phenylalanine transport via diffusion (extracellular to periplasm)
   L-Phenylalanine [extracellular space] ⇌ L-Phenylalanine [periplasm]
   Genes: k141_132_25 or k141_21_21 or k141_250_20 or k141_263_1 or k141_66_68

215. Phosphate transport via diffusion (extracellular to periplasm)
   Phosphate [extracellular space] ⇌ Phosphate [periplasm]
   Genes: k141_132_25 or k141_21_21 or k141_250_20 or k141_263_1 or k141_66_68

216. Pantothenate transport via diffusion (extracellular to periplasm)
   (R)-Pantothenate [extracellular space] ⇌ (R)-Pantothenate [periplasm]
   Genes: k141_132_25 or k141_21_21 or k141_250_20 or k141_263_1 or k141_66_68

217. Propanal transport via diffusion (extracellular to periplasm)
   Propanal [extracellular space] ⇌ Propanal [periplasm]
   Genes: k141_132_25 or k141_21_21 or k141_250_20 or k141_263_1 or k141_66_68

218. Propionate transport via diffusion
   Propionate (n-C3:0) [extracellular space] ⇌ Propionate (n-C3:0) [periplasm]
   Genes: k141_132_25 or k141_21_21 or k141_250_20 or k141_263_1 or k141_66_68

219. 3-phenylpropionate transport via diffusion (extracellular to periplasm)
   Phenylpropanoate [extracellular space] ⇌ Phenylpropanoate [periplasm]
   Genes: k141_132_25 or k141_21_21 or k141_250_20 or k141_263_1 or k141_66_68

220. Phosphonate transport via diffusion (extracellular to periplasm)
   Phosphonate [extracellular space] ⇌ Phosphonate [periplasm]
   Genes: k141_132_25 or k141_21_21 or k141_250_20 or k141_263_1 or k141_66_68

221. L-Prolinylglycine transport via diffusion (extracellular to periplasm)
   L-Prolinylglycine [extracellular space] ⇌ L-Prolinylglycine [periplasm]
   Genes: k141_132_25 or k141_21_21 or k141_250_20 or k141_263_1 or k141_66_68

222. L-proline transport via diffusion (extracellular to periplasm)
   L-Proline [extracellular space] ⇌ L-Proline [periplasm]
   Genes: k141_132_25 or k141_21_21 or k141_250_20 or k141_263_1 or k141_66_68

223. Phospho-L-serine transport via diffusion (extracellular to periplasm)
   O-Phospho-L-serine [extracellular space] ⇌ O-Phospho-L-serine [periplasm]
   Genes: k141_132_25 or k141_21_21 or k141_250_20 or k141_263_1 or k141_66_68

224. Pseudouridine transport via diffusion (extracellular to periplasm)
   Pseudouridine [extracellular space] ⇌ Pseudouridine [periplasm]
   Genes: k141_132_25 or k141_21_21 or k141_250_20 or k141_263_1

225. Putrescine transport via diffusion (extracellular to periplasm)
   Putrescine [extracellular space] ⇌ Putrescine [periplasm]
   Genes: k141_132_25 or k141_21_21 or k141_250_20 or k141_263_1 or k141_66_68

226. Pyridoxamine transport via diffusion (extracellular)
   Pyridoxamine [extracellular space] ⇌ Pyridoxamine [periplasm]
   Genes: k141_132_25 or k141_21_21 or k141_250_20 or k141_263_1

227. Pyridoxine transport via diffusion (extracellular)
   Pyridoxine [extracellular space] ⇌ Pyridoxine [periplasm]
   Genes: k141_132_25 or k141_21_21 or k141_250_20 or k141_263_1

228. Pyridoxal transport via diffusion (extracellular)
   Pyridoxal [extracellular space] ⇌ Pyridoxal [periplasm]
   Genes: k141_132_25 or k141_21_21 or k141_250_20 or k141_263_1

229. Pyruvate transport via diffusion (extracellular to periplasm)
   Pyruvate [extracellular space] ⇌ Pyruvate [periplasm]
   Genes: k141_132_25 or k141_21_21 or k141_250_20 or k141_263_1 or k141_66_68

230. Quinate transport via diffusion (extracellular to periplasm)
   Quinate [extracellular space] ⇌ Quinate [periplasm]
   Genes: k141_132_25 or k141_21_21 or k141_250_20 or k141_263_1

231. Ribose 5-phosphate transport via diffusion (extracellular to periplasm)
   Alpha-D-Ribose 5-phosphate [extracellular space] ⇌ Alpha-D-Ribose 5-phosphate [periplasm]
   Genes: k141_132_25 or k141_21_21 or k141_250_20 or k141_263_1 or k141_66_68

232. Raffinose transport transport via diffusion extracellular to periplasm
   Raffinose [extracellular space] ⇌ Raffinose [periplasm]
   Genes: k141_132_25 or k141_21_21 or k141_250_20 or k141_263_1

233. Ribose transport via diffusion (extracellular to periplasm)
   D-Ribose [extracellular space] ⇌ D-Ribose [periplasm]
   Genes: k141_132_25 or k141_21_21 or k141_250_20 or k141_263_1 or k141_66_68

234. L-rhamnose transport via diffusion (extracellular to periplasm)
   L-Rhamnose [extracellular space] ⇌ L-Rhamnose [periplasm]
   Genes: k141_132_25 or k141_21_21 or k141_250_20 or k141_263_1 or k141_66_68

235. D-sorbitol transport via diffusion (extracellular to periplasm)
   D-Sorbitol [extracellular space] ⇌ D-Sorbitol [periplasm]
   Genes: k141_132_25 or k141_21_21 or k141_250_20 or k141_263_1 or k141_66_68

236. Selenate transport via diffusion (extracellular to periplasm)
   Selenate [extracellular space] ⇌ Selenate [periplasm]
   Genes: k141_132_25 or k141_21_21 or k141_250_20 or k141_263_1

237. L-serine transport via diffusion (extracellular to periplasm)
   L-Serine [extracellular space] ⇌ L-Serine [periplasm]
   Genes: k141_132_25 or k141_21_21 or k141_250_20 or k141_263_1 or k141_66_68

238. Shikimate transport via diffusion (extracellular to periplasm)
   Shikimate [extracellular space] ⇌ Shikimate [periplasm]
   Genes: k141_132_25 or k141_21_21 or k141_250_20 or k141_263_1 or k141_66_68

239. Selenite transport via diffusion (extracellular to periplasm)
   Selenite [extracellular space] ⇌ Selenite [periplasm]
   Genes: k141_132_25 or k141_21_21 or k141_250_20 or k141_263_1

240. Sulfite transport via diffusion (extracellular to periplasm)
   Sulfite [extracellular space] ⇌ Sulfite [periplasm]
   Genes: k141_132_25 or k141_21_21 or k141_250_20 or k141_263_1 or k141_66_68

241. Sulfate transport via diffusion (extracellular to periplasm)
   Sulfate [extracellular space] ⇌ Sulfate [periplasm]
   Genes: k141_132_25 or k141_21_21 or k141_250_20 or k141_263_1 or k141_66_68

242. Spermidine transport via diffusion (extracellular to periplasm)
   Spermidine [extracellular space] ⇌ Spermidine [periplasm]
   Genes: k141_132_25 or k141_21_21 or k141_250_20 or k141_263_1 or k141_66_68

243. Succinate transport via diffusion (extracellular to periplasm)
   Succinate [extracellular space] ⇌ Succinate [periplasm]
   Genes: k141_132_25 or k141_21_21 or k141_250_20 or k141_263_1 or k141_66_68

244. Sucrose transport transport via diffusion (extracellular to periplasm)
   Sucrose [extracellular space] ⇌ Sucrose [periplasm]
   Genes: k141_132_25 or k141_21_21 or k141_250_20 or k141_263_1

245. Sucrose transport via permease
   Sucrose [periplasm] → Sucrose [cytosol]
   Genes: k141_257_2

246. Sulfoaceate transport via diffusion (extracellular to periplasm)
   Sulfoacetate [extracellular space] ⇌ Sulfoacetate [periplasm]
   Genes: k141_132_25 or k141_21_21 or k141_250_20 or k141_263_1 or k141_66_68

247. D Tagatose transport via diffusion extracellular to periplasm
   D-Tagatose [extracellular space] ⇌ D-Tagatose [periplasm]
   Genes: k141_132_25 or k141_21_21 or k141_250_20 or k141_263_1

248. D-tartrate transport via diffusion (extracellular to periplasm)
   D-tartrate [extracellular space] ⇌ D-tartrate [periplasm]
   Genes: k141_132_25 or k141_21_21 or k141_250_20 or k141_263_1

249. Tartrate transport via diffusion (extracellular to periplasm)
   L-tartrate [extracellular space] ⇌ L-tartrate [periplasm]
   Genes: k141_132_25 or k141_21_21 or k141_250_20 or k141_263_1 or k141_66_68

250. Taurine transport via diffusion (extracellular to periplasm)
   Taurine [extracellular space] ⇌ Taurine [periplasm]
   Genes: k141_132_25 or k141_21_21 or k141_250_20 or k141_263_1 or k141_66_68

251. Thiocyanate transport via diffusion (extracellular to periplasm)
   Thiocyanate [extracellular space] ⇌ Thiocyanate [periplasm]
   Genes: k141_132_25 or k141_21_21 or k141_250_20 or k141_263_1 or k141_66_68

252. Tetrathionate transport via diffusion extracellular to periplasm
   Tetrathionate [extracellular space] ⇌ Tetrathionate [periplasm]
   Genes: k141_132_25 or k141_21_21 or k141_250_20 or k141_263_1

253. Thymidine transport via diffusion (extracellular to periplasm)
   Thymidine [extracellular space] ⇌ Thymidine [periplasm]
   Genes: k141_132_25 or k141_21_21 or k141_250_20 or k141_263_1 or k141_66_68

254. Thiamine transport via diffusion (extracellular to periplasm)
   Thiamin [extracellular space] ⇌ Thiamin [periplasm]
   Genes: k141_132_25 or k141_21_21 or k141_250_20 or k141_263_1 or k141_66_68

255. Phospho-L-threonine transport via diffusion (extracellular to periplasm)
   L-Threonine O-3-phosphate [extracellular space] ⇌ L-Threonine O-3-phosphate [periplasm]
   Genes: k141_132_25 or k141_21_21 or k141_250_20 or k141_263_1 or k141_66_68

256. L-threonine transport via diffusion (extracellular to periplasm)
   L-Threonine [extracellular space] ⇌ L-Threonine [periplasm]
   Genes: k141_132_25 or k141_21_21 or k141_250_20 or k141_263_1 or k141_66_68

257. Thymine transport via diffusion (extracellular to periplasm)
   Thymine [extracellular space] ⇌ Thymine [periplasm]
   Genes: k141_132_25 or k141_21_21 or k141_250_20 or k141_263_1 or k141_66_68

258. Trimethylamine N-oxide transport via diffusion (extracellular to periplasm)
   Trimethylamine N-oxide [extracellular space] ⇌ Trimethylamine N-oxide [periplasm]
   Genes: k141_132_25 or k141_21_21 or k141_250_20 or k141_263_1 or k141_66_68

259. Trimethylamine transport via diffusion (extracellular to periplasm)
   Trimethylamine [extracellular space] ⇌ Trimethylamine [periplasm]
   Genes: k141_132_25 or k141_21_21 or k141_250_20 or k141_263_1 or k141_66_68

260. Trehalose transport via diffusion (extracellular to periplasm)
   Trehalose [extracellular space] ⇌ Trehalose [periplasm]
   Genes: k141_132_25 or k141_21_21 or k141_250_20 or k141_263_1 or k141_66_68

261. L-tryptophan transport via diffusion (extracellular to periplasm)
   L-Tryptophan [extracellular space] ⇌ L-Tryptophan [periplasm]
   Genes: k141_132_25 or k141_21_21 or k141_250_20 or k141_263_1 or k141_66_68

262. Thiosulfate transport via diffusion (extracellular to periplasm)
   Thiosulfate [extracellular space] ⇌ Thiosulfate [periplasm]
   Genes: k141_132_25 or k141_21_21 or k141_250_20 or k141_263_1 or k141_66_68

263. Tetracycline transport via diffusion (extracellular to periplasm)
   Tetracycline [extracellular space] ⇌ Tetracycline [periplasm]
   Genes: k141_132_25 or k141_21_21 or k141_250_20 or k141_263_1

264. Tyramine transport via diffusion (extracellular to periplasm)
   Tyramine [extracellular space] ⇌ Tyramine [periplasm]
   Genes: k141_132_25 or k141_21_21 or k141_250_20 or k141_263_1 or k141_66_68

265. Phopho-L-tyrosine transport via diffusion (extracellular to periplasm)
   Phosphotyrosine [extracellular space] ⇌ Phosphotyrosine [periplasm]
   Genes: k141_132_25 or k141_21_21 or k141_250_20 or k141_263_1 or k141_66_68

266. L-tyrosine transport via diffusion (extracellular to periplasm)
   L-Tyrosine [extracellular space] ⇌ L-Tyrosine [periplasm]
   Genes: k141_132_25 or k141_21_21 or k141_250_20 or k141_263_1 or k141_66_68

267. UDP-N-acetyl-D-glucosamine transport via diffusion (extracellular to periplasm)
   UDP-N-acetyl-D-glucosamine [extracellular space] ⇌ UDP-N-acetyl-D-glucosamine [periplasm]
   Genes: k141_132_25 or k141_21_21 or k141_250_20 or k141_263_1 or k141_66_68

268. UDP-N-acetyl-D-galactosamine transport via diffusion (extracellular to periplasm)
   UDP-N-acetyl-D-galactosamine [extracellular space] ⇌ UDP-N-acetyl-D-galactosamine [periplasm]
   Genes: k141_132_25 or k141_21_21 or k141_250_20 or k141_263_1 or k141_66_68

269. UDPgalactose transport via diffusion (extracellular to periplasm)
   UDPgalactose [extracellular space] ⇌ UDPgalactose [periplasm]
   Genes: k141_132_25 or k141_21_21 or k141_250_20 or k141_263_1 or k141_66_68

270. UDP-D-glucuronate transport via diffusion (extracellular to periplasm)
   UDP-D-glucuronate [extracellular space] ⇌ UDP-D-glucuronate [periplasm]
   Genes: k141_132_25 or k141_21_21 or k141_250_20 or k141_263_1 or k141_66_68

271. UDPglucose transport via diffusion (extracellular to periplasm)
   UDPglucose [extracellular space] ⇌ UDPglucose [periplasm]
   Genes: k141_132_25 or k141_21_21 or k141_250_20 or k141_263_1 or k141_66_68

272. UMP transport via diffusion (extracellular to periplasm)
   UMP [extracellular space] ⇌ UMP [periplasm]
   Genes: k141_132_25 or k141_21_21 or k141_250_20 or k141_263_1 or k141_66_68

273. Uric acid transport
   Urate [extracellular space] ⇌ Urate [periplasm]
   Genes: k141_132_25 or k141_21_21 or k141_250_20 or k141_263_1

274. Uracil transport via diffusion (extracellular to periplasm)
   Uracil [extracellular space] ⇌ Uracil [periplasm]
   Genes: k141_132_25 or k141_21_21 or k141_250_20 or k141_263_1 or k141_66_68

275. Urea transport via diffusion (extracellular to periplasm)
   Urea [extracellular space] ⇌ Urea [periplasm]
   Genes: k141_132_25 or k141_21_21 or k141_250_20 or k141_263_1 or k141_66_68

276. L-valine transport via diffusion (extracellular to periplasm)
   L-Valine [extracellular space] ⇌ L-Valine [periplasm]
   Genes: k141_132_25 or k141_21_21 or k141_250_20 or k141_263_1 or k141_66_68

277. Xanthine transport via diffusion (extracellular to periplasm)
   Xanthine [extracellular space] ⇌ Xanthine [periplasm]
   Genes: k141_132_25 or k141_21_21 or k141_250_20 or k141_263_1 or k141_66_68

278. XMP transport via diffusion (extracellular to periplasm)
   Xanthosine 5'-phosphate [extracellular space] ⇌ Xanthosine 5'-phosphate [periplasm]
   Genes: k141_132_25 or k141_21_21 or k141_250_20 or k141_263_1 or k141_66_68

279. Xanthosine transport via diffusion (extracellular to periplasm)
   Xanthosine [extracellular space] ⇌ Xanthosine [periplasm]
   Genes: k141_132_25 or k141_21_21 or k141_250_20 or k141_263_1 or k141_66_68

280. L-xylulose transport via diffusion (extracellular to periplasm)
   L-Xylulose [extracellular space] ⇌ L-Xylulose [periplasm]
   Genes: k141_132_25 or k141_21_21 or k141_250_20 or k141_263_1 or k141_66_68

281. D-xylose transport via diffusion (extracellular to periplasm)
   D-Xylose [extracellular space] ⇌ D-Xylose [periplasm]
   Genes: k141_132_25 or k141_21_21 or k141_250_20 or k141_263_1 or k141_66_68

282. Zinc (Zn+2) transport via diffusion (extracellular to periplasm)
   Zinc [extracellular space] ⇌ Zinc [periplasm]
   Genes: k141_132_25 or k141_21_21 or k141_250_20 or k141_263_1 or k141_66_68

Subsystem: Transport, Outer Membrane Porin